Tyrosine metabolism - Leisingera sp. NJS201
KEGG pathway lev00350
Organism: Leisingera sp. NJS201 (Prokaryotes > Bacteria > Alphaproteobacteria > Leisingera)
Projected from a reference pathway through KEGG orthologs, so not all of it need apply to this organism.
Class: Metabolism > Amino acid metabolism

Tyrosine degradation, tyrosine => homogentisate (module M00044, partly present)
1) L-Tyrosine <=> 3-(4-Hydroxyphenyl)pyruvate. L-Tyrosine + 2-Oxoglutarate <=> 3-(4-Hydroxyphenyl)pyruvate + L-Glutamate (R00734, EC 2.6.1.1, 2.6.1.9). Catalysed by aspartate aminotransferase: ETW23_12200, ETW23_23680; aspartate aminotransferase: ETW23_02145; histidinol-phosphate aminotransferase: ETW23_13120, ETW23_22690.
2) 3-(4-Hydroxyphenyl)pyruvate => Homogentisate. 3-(4-Hydroxyphenyl)pyruvate + Oxygen <=> Homogentisate + CO2 (R02521, EC 1.13.11.27). Catalysed by 4-hydroxyphenylpyruvate dioxygenase: hppD (ETW23_05735).
3) Homogentisate => 4-Maleylacetoacetate. Homogentisate + Oxygen <=> 4-Maleylacetoacetate (R02519, EC 1.13.11.5). Catalysed by homogentisate 1,2-dioxygenase: ETW23_18420.
4) 4-Maleylacetoacetate <=> 4-Fumarylacetoacetate (R03181, EC 5.2.1.2). Catalysed by maleylacetoacetate isomerase: maiA (ETW23_18450).
5) 4-Fumarylacetoacetate => Acetoacetate + Fumarate. Acetoacetate + Fumarate <=> 4-Fumarylacetoacetate + H2O (R01364, EC 3.7.1.2). Catalysed by fumarylacetoacetase: fahA (ETW23_18425).

Further reactions
  5-Carboxymethyl-2-hydroxymuconate <=> 5-Carboxy-2-oxohept-3-enedioate (R04379, EC 5.3.3.10). Catalysed by 5-carboxymethyl-2-hydroxymuconate isomerase: ETW23_00055.
  3,4-Dihydroxy-L-phenylalanine => Dopamine. 3,4-Dihydroxy-L-phenylalanine <=> Dopamine + CO2 (R02080, EC 4.1.1.28). Catalysed by aromatic-L-amino-acid/L-tryptophan decarboxylase: ETW23_00040, ETW23_12250.
  L-Tyrosine => Tyramine. L-Tyrosine <=> Tyramine + CO2 (R00736, EC 4.1.1.28). Catalysed by aromatic-L-amino-acid/L-tryptophan decarboxylase: ETW23_00040, ETW23_12250.
  3-Fumarylpyruvate => Pyruvate + Fumarate. 3-Fumarylpyruvate + H2O <=> Fumarate + Pyruvate (R01085, EC 3.7.1.20). Catalysed by fumarylpyruvate hydrolase: ETW23_20770.
  2-Hydroxyhepta-2,4-dienedioate => 2,4-Dihydroxyhept-2-enedioate. 2-Hydroxyhepta-2,4-dienedioate + H2O <=> 2,4-Dihydroxyhept-2-enedioate (R06897, EC 4.2.1.-). Catalysed by 2-oxo-hept-3-ene-1,7-dioate hydratase: hpaH (ETW23_00030).
  Succinate semialdehyde => Succinate. Succinate semialdehyde + NAD+ + H2O <=> Succinate + NADH + H+ (R00713, EC 1.2.1.16). Catalysed by succinate-semialdehyde dehydrogenase / glutarate-semialdehyde dehydrogenase: ETW23_01990, ETW23_18885.
  Succinate semialdehyde => Succinate. Succinate semialdehyde + NADP+ + H2O <=> Succinate + NADPH + H+ (R00714, EC 1.2.1.16, 1.2.1.79). Catalysed by succinate-semialdehyde dehydrogenase / glutarate-semialdehyde dehydrogenase: ETW23_01990, ETW23_18885.
  2-Oxohept-3-enedioate => 2,4-Dihydroxyhept-2-enedioate. 2-Oxohept-3-enedioate + H2O <=> 2,4-Dihydroxyhept-2-enedioate (R04132, EC 4.2.1.-). Catalysed by 2-oxo-hept-3-ene-1,7-dioate hydratase: hpaH.
  3,4-Dihydroxyphenylethyleneglycol <=> 3,4-Dihydroxymandelaldehyde. 3,4-Dihydroxyphenylethyleneglycol + NAD+ <=> 3,4-Dihydroxymandelaldehyde + NADH + H+ (R04880, EC 1.1.1.1). Catalysed by alcohol dehydrogenase: ETW23_17120; S-(hydroxymethyl)glutathione dehydrogenase / alcohol dehydrogenase: ETW23_14725.
